Lysine metabolism in Salmonella enterica subsp enterica serovar Agona str 31 H 09
Subsystem of AGORA2 Salmonella enterica subsp enterica serovar Agona str 31 H 09, a genome-scale metabolic model of Salmonella enterica subsp enterica serovar Agona str 31 H 09, version 2.01. It holds 22 reactions and 24 genes.

1. 2-oxodipate:lipoamide 2-oxidoreductase(decarboxylating and acceptor-succinylating)
   2-oxoadipate(2-) + CoA + NAD+ => CO2 + glutaryl-CoA(5-) + NADH  (cytosol)
   Genes: WP_000972961.1

2. Lysine biosynthesis AAA pathway 2/AcetylCoA to Lysine
   N2-Acetyl-L-aminoadipyl-delta-phosphate + NADPH => N2-Acetyl-L-aminoadipate semialdehyde + NADP+ + phosphate  (cytosol)
   Genes: SA31_RS14660 or WP_000799940.1 or WP_001289141.1

3. N2-(D-1-carboxylethyl)-L-lysine:NADP+ oxidoreductase (L-lysine-forming)
   H2O + Lysopine + NADP+ <=> H+ + L-lysine + NADPH + Pyruvate  (cytosol)
   Genes: WP_000412193.1 or SA31_RS11070

4. Lysine 2,3-aminomutase (EC 5.4.3.2)
   L-lysine <=> (3S)-3,6-Diaminohexanoate  (cytosol)
   Genes: SA31_RS12720

5. lysine decarboxylase, EC 4.1.1.18
   H+ + L-lysine => 1,5-Diaminopentane + CO2  (cytosol)
   Genes: (WP_000978690.1 or WP_001278580.1) or SA31_RS15765 or SA31_RS26240

6. Cadaverine aminotranferase
   1,5-Diaminopentane + 2-Oxoglutarate => L-glutamate + H2O + H+ + Piperideine  (cytosol)

7. 5-aminopentanoate:2-oxoglutarate aminotransferase, EC 2.6.1.48
   5-Aminopentanoate + 2-Oxoglutarate <=> L-glutamate + 5-Oxopentanoate  (cytosol)

8. succinyldiaminopimelate transaminase, EC 2.6.1.17
   2-Oxoglutarate + N-Succinyl-LL-2,6-diaminoheptanedioate <=> L-glutamate + N-Succinyl-2-L-amino-6-oxoheptanedioate  (cytosol)
   Genes: 1265682.3.3437_8.peg

9. glutarate-semialdehyde:NAD+ oxidoreductase, EC 1.2.1.20
   H2O + NAD+ + 5-Oxopentanoate <=> Glutarate + 2 H+ + NADH  (cytosol)

10. glutaryl-CoA synthetase, EC 6.2.1.6
   ATP + CoA + Glutarate => ADP + glutaryl-CoA(5-) + phosphate  (cytosol)

11. Piperideine dehydrogenase, EC 1.5.1
   2 H2O + NAD+ + Piperideine => 5-Aminopentanoate + H+ + NADH  (cytosol)

12. Lysine racemase
   L-lysine <=> D-lysine  (cytosol)
   Genes: SA31_RS25370 or SA31_RS07635

13. D-2,6-Diaminohexanoic acid 5,6-aminomutase
   D-lysine <=> 2,5-Diaminohexanoate  (cytosol)
   Genes: WP_000045270.1

14. 4-hydroxy-tetrahydrodipicolinate synthase
   L-Aspartate 4-semialdehyde + Pyruvate <=> 4-hydroxy-tetrahydrodipicolinate + H2O + H+  (cytosol)
   Genes: 1265682.3.1932.peg

15. 4-hydroxy-tetrahydrodipicolinate reductase
   4-hydroxy-tetrahydrodipicolinate + H+ + NADH <=> H2O + NAD+ + 2,3,4,5-Tetrahydrodipicolinate  (cytosol)
   Genes: 1265682.3.1043.peg

16. tetrahydrodipicolinate succinylase, EC 2.3.1.117
   H2O + Succinyl-CoA + 2,3,4,5-Tetrahydrodipicolinate => CoA + N-Succinyl-2-L-amino-6-oxoheptanedioate  (cytosol)
   Genes: 1265682.3.4365.peg

17. N-acetyl-L,L-diaminopimelate deacetylase, EC 3.5.1.47
   H2O + N6-Acetyl-LL-2,6-diaminoheptanedioate <=> LL-2,6-Diaminoheptanedioate + Acetate  (cytosol)
   Genes: 1265682.3.4182_17.peg

18. diaminopimelate epimerase, EC 5.1.1.7
   LL-2,6-Diaminoheptanedioate <=> meso-2,6-Diaminoheptanedioate  (cytosol)
   Genes: WP_001160671.1 or SA31_RS25540

19. diaminopimelate decarboxylase, EC 4.1.1.20
   meso-2,6-Diaminoheptanedioate + H+ => CO2 + L-lysine  (cytosol)
   Genes: 1265682.3.3174_21.peg

20. HMR 6975, EC 2.1.1.43
   S-Adenosyl-L-methionine + Peptidyl-L-lysine => Protein N6-Methyl-L-Lysine + S-Adenosyl-L-homocysteine  (cytosol)
   Genes: SA31_RS16030

21. S-Adenosyl-L-Methionine:Cytochrome-C-L-Lysine N6-Methyltransferase, EC 2.1.1.43
   Protein N6-Methyl-L-Lysine + S-Adenosyl-L-methionine => Protein N6,N6-dimethyl-L-lysine + S-Adenosyl-L-homocysteine  (cytosol)
   Genes: SA31_RS16030

22. succinyl-diaminopimelate desuccinylase, EC 3.5.1.18
   H2O + N-Succinyl-LL-2,6-diaminoheptanedioate => LL-2,6-Diaminoheptanedioate + Succinate  (cytosol)
   Genes: 1265682.3.1926.peg